Others in Salmonella enterica subsp enterica serovar Typhimurium str ST1660 06
Subsystem of AGORA2 Salmonella enterica subsp enterica serovar Typhimurium str ST1660 06, a genome-scale metabolic model of Salmonella enterica subsp enterica serovar Typhimurium str ST1660 06, version 2.01. It holds 7 reactions and 10 genes.

1. Carnityl-CoA dehydratse (CRNCDH), EC 4.2.1.149
   L-Carnitinyl-CoA <-> crotonobetainyl-CoA + H2O  (cytosol)
   Genes: WP_000004385.1 or AX02_RS04125

2. 2,3-dihydroxybenzoate adenylate synthase (DHBS), EC 2.7.7.58
   2,3-Dihydroxybenzoate + ATP + H+ -> (2,3-Dihydroxybenzoyl)adenylate + Diphosphate  (cytosol)
   Genes: AX02_RS06935

3. Protein arginine iminohydrolase (PARGIH)
   L-Arginyl-Protein + H2O + H+ <-> Ammonium + Protein L-citrulline  (cytosol)
   Genes: AX02_RS06520

4. NADPH protein-disulfide oxidoreductase (PRODTHLOX)
   NADP+ + Protein dithiol <-> H+ + NADPH + Protein disulfide  (cytosol)
   Genes: AX02_RS02315

5. Tricarballylate oxidase (TCBO)
   Ubiquinone-8 + Tricarballylate -> cis-Aconitate + Ubiquinol-8  (cytosol)
   Genes: AX02_RS07435 and AX02_RS07440

6. triphosphoribosyl-dephospho-CoA synthase (TPRDPCOAS)
   ATP + Dephospho-CoA + H+ <-> Adenine + 2-(5-triphosphoribosyl)-3-dephospho-CoA  (cytosol)
   Genes: WP_000706208.1 or AX02_RS17320

7. Peptide-methionine thioredoxin-disulfide S-oxidoreductase (TRDOXOX)
   H2O + Peptide-L-methionine + Oxidized thioredoxin <-> Peptide-L-methionine (R)-S-oxide + Reduced thioredoxin  (cytosol)
   Genes: AX02_RS10515

Genes: WP_000004385.1, AX02_RS04125, AX02_RS06935, AX02_RS06520, AX02_RS02315, AX02_RS07435, AX02_RS07440, WP_000706208.1, AX02_RS17320, AX02_RS10515